One subsystem of 1311.983 (emmamglass/PATHGENN), a genome-scale metabolic model of Streptococcus agalactiae: 11 reactions and 9 genes.
The model file names no subsystems; reactions are grouped by the subsystem or pathway that their identifiers have in BiGG, VMH, KEGG or MetaCyc, so a group may be only a fragment of its pathway.
Identifiers like lbl:LBL_1850 are KEGG genes, often of other species, which seem to stand in for this genome's matching genes.

1. Phsophatidyl-L-serine carboxy-lyase, EC 4.1.1.65
   ps_BS + H+ <=> Phosphatidylethanolamine + CO2  (cytosol)
   Genes: lbl:LBL_1850

2. CTP:phosphatidate cytidyltransferase, EC 2.7.7.41
   CTP + 1,2-diacyl-sn-glycerol 3-phosphate <=> PPi + CDP-diacylglycerol  (cytosol)
   Genes: sag:SAG1915

3. CDPdiacylglycerol:sn-glycerol-3-phosphate 3-phosphatidyltransferase, EC 2.7.8.5
   CDP-diacylglycerol + Glycerol-3-phosphate <=> Phosphatidylglycerophosphate + CMP + H+  (cytosol)
   Genes: sagm:BSA_21640

4. Phosphatidylglycerophosphate phosphohydrolase, EC 3.1.3.27
   H2O + Phosphatidylglycerophosphate <=> Phosphate + Phosphatidylglycerol  (cytosol)
   Genes: sag:SAG1718

5. cardiolipin synthase, EC 2.7.8.-
   2 Phosphatidylglycerol <=> Cardiolipin + Glycerol  (cytosol)
   Genes: sage:EN72_05895 or xph:XppCFBP6546_13635

6. Glycerophosphodiester phosphodiesterase (Glycerophosphoethanolamine), EC 3.1.4.2, 3.1.4.46
   Glycerophosphoethanolamine + H2O => Aminoethanol + H+ + Glycerol-3-phosphate  (cytosol)
   Genes: sagm:BSA_13000

7. 1.1.1.8-RXN, EC 1.1.1.94
   Glycerol-3-phosphate + NAD <=> NADH + H+ + Glycerone-phosphate  (cytosol)
   Genes: sag:SAG0407

8. Glycerol-3-Phosphate Dehydrogenase (Nad(P)+)-(Nadp), EC 1.1.1.94
   NADP + Glycerol-3-phosphate <=> NADPH + H+ + Glycerone-phosphate  (cytosol)
   Genes: sag:SAG0407

9. Glycerol-3-Phosphate Oxidase, EC 1.1.3.21
   O2 + Glycerol-3-phosphate => H2O2 + Glycerone-phosphate  (cytosol)
   Genes: sag:SAG0274

10. CTP:sn-glycerol-3-phosphate cytidylyltransferase, EC 2.7.7.39
   CTP + Glycerol-3-phosphate <=> PPi + CDPglycerol  (cytosol)

11. Sn-Glycero-3-Phosphocholine Glycerophosphohydrolase, EC 3.1.4.2, 3.1.4.46
   Glycerophosphocholine + H2O => Choline + H+ + Glycerol-3-phosphate  (cytosol)
   Genes: sagm:BSA_13000

Genes: sag:SAG0407, sagm:BSA_21640, lbl:LBL_1850, sag:SAG1915, sage:EN72_05895, xph:XppCFBP6546_13635, sag:SAG1718, sagm:BSA_13000, sag:SAG0274

Subsystem: Glycerophospholipid metabolism